# Metabolic pathways - Serratia marcescens subsp. marcescens Db11 (part 9 of 10)
KEGG pathway smac01100
Organism: Serratia marcescens subsp. marcescens Db11 (Prokaryotes > Bacteria > Enterobacteria > Serratia)
Projected from a reference pathway through KEGG orthologs, so not all of it need apply to this organism.

Further reactions
- Maltose <=> D-Glucose. Maltose + H2O <=> 2 D-Glucose (R00028, EC 3.2.1.20). Catalysed by alpha-glucosidase: malZ, SMDB11_2993.
- Maltose <=> D-Glucose. Amylose + n D-Glucose <=> n Maltose (R05196, EC 2.4.1.25). Catalysed by 4-alpha-glucanotransferase: malQ.
- Tetrahydrobiopterin <=> 7,8-Dihydrobiopterin. Tetrahydrobiopterin + NADP+ <=> 7,8-Dihydrobiopterin + NADPH + H+ (R11765, EC 1.5.1.3). Catalysed by dihydrofolate reductase: folA.
- O-Acetyl-L-serine <=> S-Sulfo-L-cysteine. O-Acetyl-L-serine + Thiosulfate <=> S-Sulfo-L-cysteine + Acetate (R03132, EC 2.5.1.144). Catalysed by S-sulfo-L-cysteine synthase (O-acetyl-L-serine-dependent): cysM (SMDB11_2849).
- Naringenin <=> Naringenin 7-O-beta-D-glucoside. Naringenin 7-O-beta-D-glucoside + H2O <=> Naringenin + beta-D-Glucose (R13081, EC 3.2.1.21). Catalysed by beta-glucosidase: bglX.
- L-2,4-Diaminobutanoate <=> 1,3-Diaminopropane. L-2,4-Diaminobutanoate <=> 1,3-Diaminopropane + CO2 (R07650, EC 4.1.1.86). Catalysed by L-2,4-diaminobutyrate decarboxylase: ddc (SMDB11_1682).
- (S)-4-Hydroxymandelonitrile <=> Dhurrin. Dhurrin + H2O <=> (S)-4-Hydroxymandelonitrile + beta-D-Glucose (R10035, EC 3.2.1.21). Catalysed by beta-glucosidase: bglX.
- Galactosylceramide <=> Sulfatide. Sulfatide + H2O <=> Galactosylceramide + Sulfate (R04856, EC 3.1.6.1). Catalysed by arylsulfatase: atsA (SMDB11_4693).
- Reduced FMN <=> FMN. Reduced FMN + NADP+ <=> FMN + NADPH + H+ (R05706, EC 1.5.1.38). Catalysed by FMN reductase: ssuE.
- Reduced FMN <=> Prenylated FMNH2. Dimethylallyl phosphate + Reduced FMN <=> Prenylated FMNH2 + Orthophosphate (R11225, EC 2.5.1.129). Catalysed by flavin prenyltransferase: ubiX.
- 2-Hydroxyhepta-2,4-dienedioate <=> 2,4-Dihydroxyhept-2-enedioate. 2-Hydroxyhepta-2,4-dienedioate + H2O <=> 2,4-Dihydroxyhept-2-enedioate (R06897, EC 4.2.1.-). Catalysed by 2-oxo-hept-3-ene-1,7-dioate hydratase: hpcG (SMDB11_4706).
- 2-Oxohept-3-enedioate <=> 2,4-Dihydroxyhept-2-enedioate. 2-Oxohept-3-enedioate + H2O <=> 2,4-Dihydroxyhept-2-enedioate (R04132, EC 4.2.1.-). Catalysed by 2-oxo-hept-3-ene-1,7-dioate hydratase: hpcG.
- S-(Hydroxymethyl)glutathione <=> S-Formylglutathione. S-(Hydroxymethyl)glutathione + NAD+ <=> S-Formylglutathione + NADH + H+ (R06983, EC 1.1.1.284). Catalysed by S-(hydroxymethyl)glutathione dehydrogenase / alcohol dehydrogenase: SMDB11_0823.
- S-Formylglutathione <=> Formate. S-Formylglutathione + H2O <=> Formate + Glutathione (R00527, EC 3.1.2.12). Catalysed by S-formylglutathione hydrolase: SMDB11_0822.
- Trimethylamine <=> Trimethylamine N-oxide. Trimethylamine + 2 Ferricytochrome c + H2O <=> Trimethylamine N-oxide + 2 Ferrocytochrome c + 2 H+ (R02560, EC 1.7.2.3). Catalysed by trimethylamine-N-oxide reductase (cytochrome c): bisC (SMDB11_2563).
- D-Galacturonate <=> D-Galactaro-1,5-lactone. D-Galacturonate + NAD+ <=> D-Galactaro-1,5-lactone + NADH + H+ (R10841, EC 1.1.1.203). Catalysed by uronate dehydrogenase: SMDB11_4230.
- Molybdoenzyme molybdenum cofactor <=> Guanylyl molybdenum cofactor. Molybdoenzyme molybdenum cofactor + GTP <=> Guanylyl molybdenum cofactor + Diphosphate (R11581, EC 2.7.7.77). Catalysed by molybdenum cofactor guanylyltransferase: mobA (SMDB11_4104).
- Molybdoenzyme molybdenum cofactor <=> Cytidylyl molybdenum cofactor. Molybdoenzyme molybdenum cofactor + CTP <=> Cytidylyl molybdenum cofactor + Diphosphate (R11582, EC 2.7.7.76). Catalysed by molybdenum cofactor cytidylyltransferase: SMDB11_3425.
- 5-Oxoproline <=> L-Glutamate. ATP + 5-Oxoproline + 2 H2O <=> ADP + Orthophosphate + L-Glutamate (R00251, EC 3.5.2.9). Catalysed by 5-oxoprolinase (ATP-hydrolysing) subunit A: SMDB11_0500; 5-oxoprolinase (ATP-hydrolysing) subunit B: SMDB11_0498; 5-oxoprolinase (ATP-hydrolysing) subunit C: SMDB11_0499.
- Propanoate <=> Propanoyl-CoA. ATP + Propanoate + CoA <=> AMP + Diphosphate + Propanoyl-CoA (R00925, EC 6.2.1.1). Catalysed by acetyl-CoA synthetase: acs.
- Propanoate <=> Propanoyl phosphate. ATP + Propanoate <=> ADP + Propanoyl phosphate (R01353, EC 2.7.2.1). Catalysed by acetate kinase: ackA.
- D-Galactosamine 6-phosphate <=> D-Tagatose 6-phosphate. D-Galactosamine 6-phosphate + H2O <=> D-Tagatose 6-phosphate + Ammonia (R08365, EC 3.5.99.-). Catalysed by D-galactosamine 6-phosphate deaminase/isomerase: SMDB11_1824.
- D-Tagatose 6-phosphate <=> D-Tagatose 1,6-bisphosphate. D-Tagatose 6-phosphate + ATP <=> D-Tagatose 1,6-bisphosphate + ADP (R03236, EC 2.7.1.11). Catalysed by 6-phosphofructokinase 1: pfkA.
- D-Tagatose 1,6-bisphosphate <=> D-Glyceraldehyde 3-phosphate. D-Tagatose 1,6-bisphosphate <=> Glycerone phosphate + D-Glyceraldehyde 3-phosphate (R01069, EC 4.1.2.40). Catalysed by tagatose 1,6-diphosphate aldolase GatY/KbaY: SMDB11_1825; D-tagatose-1,6-bisphosphate aldolase subunit GatZ/KbaZ: agaZ (SMDB11_3241).
- D-Tagatose 6-phosphate <=> D-Tagatose 1,6-bisphosphate. CTP + D-Tagatose 6-phosphate <=> CDP + D-Tagatose 1,6-bisphosphate (R03237, EC 2.7.1.11). Catalysed by 6-phosphofructokinase 1: pfkA.
- D-Tagatose 6-phosphate <=> D-Tagatose 1,6-bisphosphate. UTP + D-Tagatose 6-phosphate <=> UDP + D-Tagatose 1,6-bisphosphate (R03238, EC 2.7.1.11). Catalysed by 6-phosphofructokinase 1: pfkA.
- D-Tagatose 6-phosphate <=> D-Tagatose 1,6-bisphosphate. ITP + D-Tagatose 6-phosphate <=> IDP + D-Tagatose 1,6-bisphosphate (R03239, EC 2.7.1.11). Catalysed by 6-phosphofructokinase 1: pfkA.
- myo-Inositol 4-phosphate <=> myo-Inositol. myo-Inositol 4-phosphate + H2O <=> myo-Inositol + Orthophosphate (R01186, EC 3.1.3.25). Catalysed by myo-inositol-1(or 4)-monophosphatase: SMDB11_1774, suhB.
- Glycerone <=> Glycerone phosphate. Phosphoenolpyruvate + Glycerone <=> Pyruvate + Glycerone phosphate (R01012, EC 2.7.1.121). Catalysed by phosphoenolpyruvate---glycerone phosphotransferase subunit DhaK: dhaK (SMDB11_2880), dhaK (SMDB11_3513); phosphoenolpyruvate---glycerone phosphotransferase subunit DhaL: SMDB11_2879, dhaL (SMDB11_3512); phosphoenolpyruvate---glycerone phosphotransferase subunit DhaM: dhaM (SMDB11_3511).
- Glycerone <=> Glycerol. Glycerol + NAD+ <=> Glycerone + NADH + H+ (R01034, EC 1.1.1.6). Catalysed by glycerol dehydrogenase: gldA (SMDB11_3514).
- Agmatine <=> N-Carbamoylputrescine. Agmatine + H2O <=> N-Carbamoylputrescine + Ammonia (R01416, EC 3.5.3.12). Catalysed by agmatine deiminase: SMDB11_1747.
- 4-Aminobutyraldehyde <=> 4-Aminobutanoate. 4-Aminobutyraldehyde + NADP+ + H2O <=> 4-Aminobutanoate + NADPH + H+ (R01986, EC 1.2.1.3). Catalysed by aldehyde dehydrogenase (NAD+): SMDB11_1578.
- 4-Aminobutyraldehyde <=> 4-Aminobutanoate. 4-Aminobutyraldehyde + NAD+ + H2O <=> 4-Aminobutanoate + NADH + H+ (R02549, EC 1.2.1.19, 1.2.1.3). Catalysed by aldehyde dehydrogenase (NAD+): SMDB11_1578; aminobutyraldehyde dehydrogenase: SMDB11_3030, SMDB11_3035.
- Putrescine <=> N-Acetylputrescine. Acetyl-CoA + Putrescine <=> CoA + N-Acetylputrescine (R01154, EC 2.3.1.57). Catalysed by diamine N-acetyltransferase: speG (SMDB11_2927).
- Spermidine <=> 1,3-Diaminopropane + 4-Aminobutyraldehyde. Spermidine + Oxygen + H2O <=> 1,3-Diaminopropane + 4-Aminobutyraldehyde + Hydrogen peroxide (R01914, EC 1.5.99.6). Catalysed by spermidine dehydrogenase: SMDB11_3029.
- Spermidine <=> 1,3-Diaminopropane + 4-Aminobutyraldehyde. Spermidine + Acceptor + H2O <=> 1,3-Diaminopropane + 4-Aminobutyraldehyde + Reduced acceptor (R01915, EC 1.5.99.6). Catalysed by spermidine dehydrogenase: SMDB11_3029.
- 5-Hydroxy-N-formylkynurenine <=> 5-Hydroxykynurenine. 5-Hydroxy-N-formylkynurenine + H2O <=> 5-Hydroxykynurenine + Formate (R04911, EC 3.5.1.9). Catalysed by arylformamidase: SMDB11_1648, SMDB11_2362.
- 3,4-Dihydroxymandelaldehyde <=> 3,4-Dihydroxyphenylethyleneglycol. 3,4-Dihydroxyphenylethyleneglycol + NAD+ <=> 3,4-Dihydroxymandelaldehyde + NADH + H+ (R04880, EC 1.1.1.1). Catalysed by S-(hydroxymethyl)glutathione dehydrogenase / alcohol dehydrogenase: SMDB11_0823; acetaldehyde dehydrogenase / alcohol dehydrogenase: adhE; alcohol dehydrogenase, propanol-preferring: adhP.
- Creatinine <=> N-Methylhydantoin. Creatinine + H2O <=> N-Methylhydantoin + Ammonia (R02922, EC 3.5.4.21). Catalysed by cytosine/creatinine deaminase: codA.
- L-Glutamate 5-semialdehyde <=> L-Glutamate. L-Glutamate 5-semialdehyde + NAD+ + H2O <=> L-Glutamate + NADH + H+ (R00245, EC 1.2.1.88). Catalysed by RHH-type transcriptional regulator, proline utilization regulon repressor / proline dehydrogenase / delta 1-pyrroline-5-carboxylate dehydrogenase: putA.
- 3'-Phosphoadenylyl sulfate <=> Adenylyl sulfate. 3'-Phosphoadenylyl sulfate + H2O <=> Adenylyl sulfate + Orthophosphate (R00508, EC 3.1.3.7). Catalysed by 3'(2'), 5'-bisphosphate nucleotidase: cysQ (SMDB11_4506).
- Lactose <=> alpha-D-Glucose + D-Galactose. Lactose + H2O <=> alpha-D-Glucose + D-Galactose (R01678, EC 3.2.1.23). Catalysed by beta-galactosidase: lacZ (SMDB11_2462).
- Raffinose <=> Melibiose. Raffinose + H2O <=> Melibiose + D-Fructose (R02410, EC 3.2.1.26). Catalysed by beta-fructofuranosidase: cscA, scrB.
- Stachyose <=> D-Gal alpha 1->6D-Gal alpha 1->6D-Glucose. Stachyose + H2O <=> D-Gal alpha 1->6D-Gal alpha 1->6D-Glucose + D-Fructose (R03635, EC 3.2.1.26). Catalysed by beta-fructofuranosidase: cscA, scrB.
- sn-Glycerol 3-phosphate <=> Glycerone phosphate. sn-Glycerol 3-phosphate + NAD+ <=> Glycerone phosphate + NADH + H+ (R00842, EC 1.1.1.94). Catalysed by glycerol-3-phosphate dehydrogenase (NAD(P)+): gpsA (SMDB11_4040).
- sn-Glycerol 3-phosphate <=> Glycerone phosphate. sn-Glycerol 3-phosphate + NADP+ <=> Glycerone phosphate + NADPH + H+ (R00844, EC 1.1.1.94). Catalysed by glycerol-3-phosphate dehydrogenase (NAD(P)+): gpsA.
- sn-Glycerol 3-phosphate <=> Glycerol. ATP + Glycerol <=> ADP + sn-Glycerol 3-phosphate (R00847, EC 2.7.1.30). Catalysed by glycerol kinase: SMDB11_1908, glpK (SMDB11_4022).
- sn-Glycerol 3-phosphate <=> Glycerone phosphate. sn-Glycerol 3-phosphate + FAD <=> Glycerone phosphate + FADH2 (R00848, EC 1.1.5.3). Catalysed by glycerol-3-phosphate dehydrogenase: glpD (SMDB11_3886), glpA (SMDB11_4303); glycerol-3-phosphate dehydrogenase subunit B: glpB (SMDB11_4304); glycerol-3-phosphate dehydrogenase subunit C: glpC (SMDB11_4305).
- sn-Glycerol 3-phosphate <=> 1-Acyl-sn-glycerol 3-phosphate. Acyl phosphate + sn-Glycerol 3-phosphate <=> 1-Acyl-sn-glycerol 3-phosphate + Orthophosphate (R12241, EC 2.3.1.275). Catalysed by acyl phosphate:glycerol-3-phosphate acyltransferase: SMDB11_3528.
- 1-Organyl-2-lyso-sn-glycero-3-phosphocholine <=> 1-Radyl-2-acyl-sn-glycero-3-phosphocholine. 1-Radyl-2-acyl-sn-glycero-3-phosphocholine + H2O <=> 1-Organyl-2-lyso-sn-glycero-3-phosphocholine + Carboxylate (R07387, EC 3.1.1.4). Catalysed by phospholipase A1/A2: pldA.
- 1,2-Diacyl-sn-glycerol <=> Phosphatidate. ATP + 1,2-Diacyl-sn-glycerol <=> ADP + Phosphatidate (R02240, EC 2.7.1.107). Catalysed by diacylglycerol kinase (ATP): SMDB11_2507, dgkA (SMDB11_3715).
- N-Acetyl-D-glucosamine 6-phosphate <=> D-Glucosamine 6-phosphate. N-Acetyl-D-glucosamine 6-phosphate + H2O <=> D-Glucosamine 6-phosphate + Acetate (R02059, EC 3.5.1.25). Catalysed by N-acetylglucosamine-6-phosphate deacetylase: nagA (SMDB11_0471).
- N-Acetyl-D-glucosamine 6-phosphate <=> N-Acetyl-D-mannosamine 6-phosphate (R02087, EC 5.1.3.9). Catalysed by N-acylglucosamine-6-phosphate 2-epimerase: SMDB11_0956.
- N-Acetyl-D-glucosamine 6-phosphate <=> N-Acetylmuramic acid 6-phosphate. (R)-Lactate + N-Acetyl-D-glucosamine 6-phosphate <=> N-Acetylmuramic acid 6-phosphate + H2O (R08555, EC 4.2.1.126). Catalysed by N-acetylmuramic acid 6-phosphate etherase: SMDB11_3048.
- 3-(Methylthio)propanoate <=> 1,2-Dihydroxy-5-(methylthio)pent-1-en-3-one. 1,2-Dihydroxy-5-(methylthio)pent-1-en-3-one + Oxygen <=> 3-(Methylthio)propanoate + Formate + CO (R07363, EC 1.13.11.53). Catalysed by 1,2-dihydroxy-3-keto-5-methylthiopentene dioxygenase: mtnD.
- Globotriaosylceramide <=> Globoside. H2O + Globoside <=> N-Acetyl-D-galactosamine + Globotriaosylceramide (R05963, EC 3.2.1.52). Catalysed by hexosaminidase: chb, SMDB11_4602.
- GM3 <=> GM2. GM2 + H2O <=> GM3 + N-Acetyl-D-galactosamine (R06004, EC 3.2.1.52). Catalysed by hexosaminidase: chb, SMDB11_4602.
- Ethanolamine <=> Acetaldehyde. Ethanolamine <=> Acetaldehyde + Ammonia (R00749, EC 4.3.1.7). Catalysed by ethanolamine ammonia-lyase large subunit: SMDB11_2834; ethanolamine ammonia-lyase small subunit: SMDB11_2833.
- CDP-diacylglycerol <=> Phosphatidylglycerophosphate. CDP-diacylglycerol + sn-Glycerol 3-phosphate <=> CMP + Phosphatidylglycerophosphate (R01801, EC 2.7.8.5). Catalysed by CDP-diacylglycerol---glycerol-3-phosphate 3-phosphatidyltransferase: pgsA (SMDB11_1100).
- Phosphatidylglycerophosphate <=> Phosphatidylglycerol. Phosphatidylglycerophosphate + H2O <=> Phosphatidylglycerol + Orthophosphate (R02029, EC 3.1.3.27). Catalysed by phosphatidylglycerophosphatase A: pgpA (SMDB11_0323); phosphatidylglycerophosphatase B: pgpB (SMDB11_1917).
- Cardiolipin <=> Phosphatidylglycerol. 2 Phosphatidylglycerol <=> Cardiolipin + Glycerol (R07390, EC 2.7.8.-). Catalysed by cardiolipin synthase A/B: cls (SMDB11_1964).
- Cardiolipin <=> Phosphatidylglycerol. Phosphatidylglycerol + Phosphatidylethanolamine <=> Cardiolipin + Ethanolamine (R11062, EC 2.7.8.-). Catalysed by cardiolipin synthase C: SMDB11_1701.
- D-Glucose 6-phosphate <=> D-Glucose. ATP + D-Glucose <=> ADP + D-Glucose 6-phosphate (R00299, EC 2.7.1.2). Catalysed by glucokinase: glk.
- D-Glucose 6-phosphate <=> D-Fructose 6-phosphate (R00771, EC 5.3.1.9). Catalysed by glucose-6-phosphate isomerase: pgi.
- Lactosylceramide <=> Glucosylceramide. Lactosylceramide + H2O <=> Glucosylceramide + D-Galactose (R03355, EC 3.2.1.23). Catalysed by beta-galactosidase: lacZ.
- Lactosylceramide sulfate <=> Gangliotriaosylceramide-II3 sulfate. Gangliotriaosylceramide-II3 sulfate + H2O <=> Lactosylceramide sulfate + N-Acetyl-D-galactosamine (R12963, EC 3.2.1.52). Catalysed by hexosaminidase: chb, SMDB11_4602.
- Glutathione <=> Cys-Gly. Glutathione + H2O <=> Cys-Gly + L-Glutamate (R00494, EC 3.4.19.13). Catalysed by gamma-glutamyltranspeptidase / glutathione hydrolase: ggt (SMDB11_0309), SMDB11_1749.
- Cys-Gly <=> Glycine + L-Cysteine. Cys-Gly + H2O <=> L-Cysteine + Glycine (R00899, EC 3.4.11.1, 3.4.11.2, 3.4.11.23, 3.4.13.-). Catalysed by leucyl aminopeptidase: pepA (SMDB11_4615); aminopeptidase N: pepN (SMDB11_1018); dipeptidase D: pepD (SMDB11_0220); PepB aminopeptidase: pepB (SMDB11_3010).
- Glutathione <=> (5-L-Glutamyl)-L-amino acid. Glutathione + L-Amino acid <=> Cys-Gly + (5-L-Glutamyl)-L-amino acid (R01262, EC 2.3.2.2). Catalysed by gamma-glutamyltranspeptidase / glutathione hydrolase: ggt, SMDB11_1749.
- Glutathione <=> R-S-Glutathione. RX + Glutathione <=> Halide + R-S-Glutathione (R03522, EC 2.5.1.18). Catalysed by glutathione S-transferase: SMDB11_0699, SMDB11_0899, SMDB11_0973, gst (SMDB11_1495), SMDB11_2364, SMDB11_3542, SMDB11_3687.
- R-S-Glutathione <=> R-S-Cysteinylglycine. R-S-Glutathione + H2O <=> R-S-Cysteinylglycine + L-Glutamate (R03916, EC 2.3.2.2). Catalysed by gamma-glutamyltranspeptidase / glutathione hydrolase: ggt, SMDB11_1749.
- R-S-Cysteinylglycine <=> S-Substituted L-cysteine. R-S-Cysteinylglycine + H2O <=> S-Substituted L-cysteine + Glycine (R04951, EC 3.4.11.1, 3.4.11.2, 3.4.11.23, 3.4.13.-). Catalysed by leucyl aminopeptidase: pepA; aminopeptidase N: pepN; dipeptidase D: pepD; PepB aminopeptidase: pepB.
- Glutathione disulfide <=> Glutathione. 2 Glutathione + NADP+ <=> Glutathione disulfide + NADPH + H+ (R00115, EC 1.8.1.7). Catalysed by glutathione reductase (NADPH): gor (SMDB11_3952).
- Glutathione <=> 5-Oxoproline + Cys-Gly. Glutathione <=> Cys-Gly + 5-Oxoproline (R11861, EC 4.3.2.7). Catalysed by glutathione-specific gamma-glutamylcyclotransferase: chaC (SMDB11_2169).
- Glutathione disulfide <=> Glutathione. Hydrogen peroxide + 2 Glutathione <=> Glutathione disulfide + 2 H2O (R00274, EC 1.11.1.9). Catalysed by glutathione peroxidase: btuE (SMDB11_1426), SMDB11_1445.
- Glutathione disulfide <=> Glutathione. 2 Glutathione + ROOH <=> Glutathione disulfide + H2O + ROH (R12578, EC 1.11.1.27). Catalysed by glutathione-dependent peroxiredoxin: SMDB11_3998.
- Tetrathionate <=> Thiosulfate. Tetrathionate + 2 e- <=> 2 Thiosulfate (R10150). Catalysed by tetrathionate reductase subunit A: ttrA (SMDB11_2645); tetrathionate reductase subunit B: ttrB (SMDB11_2647); tetrathionate reductase subunit C: ttrC (SMDB11_2646).
- L-Fucose <=> L-Fucono-1,5-lactone. L-Fucose + NAD+ <=> L-Fucono-1,5-lactone + NADH + H+ (R08926, EC 1.1.1.122). Catalysed by D-threo-aldose 1-dehydrogenase: SMDB11_3929.
- L-Fucono-1,5-lactone <=> L-Fuconate. L-Fucono-1,5-lactone + H2O <=> L-Fuconate (R10689, EC 3.1.1.120). Catalysed by L-fucono-1,5-lactonase: SMDB11_4717.
- Nitroalkane <=> Nitrite. Ethylnitronate + Oxygen + Reduced FMN <=> Acetaldehyde + Nitrite + FMN + H2O (R00025, EC 1.13.12.16). Catalysed by nitronate monooxygenase: SMDB11_2487.
- Peptide <=> L-Proline. Peptide + H2O <=> L-Proline + Peptide (R00135, EC 3.4.11.5). Catalysed by proline iminopeptidase: pip (SMDB11_1211).
- (R)-Malate <=> Pyruvate. (R)-Malate + NAD+ <=> Pyruvate + CO2 + NADH + H+ (R00215, EC 1.1.1.83). Catalysed by tartrate dehydrogenase/decarboxylase / D-malate dehydrogenase: SMDB11_3349.
- 4-Hydroxy-2-oxoglutarate <=> Glyoxylate. 4-Hydroxy-2-oxoglutarate <=> Pyruvate + Glyoxylate (R00470, EC 4.1.3.42). Catalysed by 2-dehydro-3-deoxyphosphogluconate aldolase / (4S)-4-hydroxy-2-oxoglutarate aldolase: eda, SMDB11_3750.
- L-Asparagine <=> L-Aspartate. ATP + L-Aspartate + Ammonia <=> AMP + Diphosphate + L-Asparagine (R00483, EC 6.3.1.1). Catalysed by aspartate--ammonia ligase: asnA (SMDB11_4117).
- L-Asparagine <=> L-Aspartate. L-Asparagine + H2O <=> L-Aspartate + Ammonia (R00485, EC 3.5.1.1). Catalysed by L-asparaginase: ansB (SMDB11_0988), ansA (SMDB11_1992); L-asparaginase / beta-aspartyl-peptidase: iaaA (SMDB11_0815).
- L-Asparagine <=> L-Aspartate. ATP + L-Aspartate + L-Glutamine + H2O <=> AMP + Diphosphate + L-Asparagine + L-Glutamate (R00578, EC 6.3.5.4). Catalysed by asparagine synthase (glutamine-hydrolysing): asnB (SMDB11_0467).
- ITP <=> IDP. ITP + H2O <=> IDP + Orthophosphate (R00719, EC 3.6.1.73). Catalysed by inosine/xanthosine triphosphatase: SMDB11_4757.
- ITP <=> IMP. ITP + H2O <=> IMP + Diphosphate (R00720, EC 3.6.1.66). Catalysed by XTP/dITP diphosphohydrolase: rdgB; nucleoside triphosphate diphosphatase: mazG.
- ITP <=> IDP. ATP + IDP <=> ADP + ITP (R00722, EC 2.7.4.6). Catalysed by nucleoside-diphosphate kinase: ndk.
- Ethanol <=> Acetaldehyde. Ethanol + NADP+ <=> Acetaldehyde + NADPH + H+ (R00746, EC 1.1.1.2). Catalysed by alcohol dehydrogenase (NADP+): SMDB11_3695.
- Ethanol <=> Acetaldehyde. Ethanol + NAD+ <=> Acetaldehyde + NADH + H+ (R00754, EC 1.1.1.1). Catalysed by S-(hydroxymethyl)glutathione dehydrogenase / alcohol dehydrogenase: SMDB11_0823; acetaldehyde dehydrogenase / alcohol dehydrogenase: adhE; alcohol dehydrogenase, propanol-preferring: adhP; alcohol / (R,R)-butanediol / aldehyde dehydrogenase: adh.
- D-Ribose <=> D-Ribose 5-phosphate. ATP + D-Ribose <=> ADP + D-Ribose 5-phosphate (R01051, EC 2.7.1.15). Catalysed by ribokinase: SMDB11_3290, rbsK (SMDB11_4109).
- ADP-ribose <=> D-Ribose 5-phosphate. ADP-ribose + H2O <=> AMP + D-Ribose 5-phosphate (R01054, EC 3.6.1.13, 3.6.1.-). Catalysed by ADP-ribose diphosphatase: nudF (SMDB11_3508); ADP compounds hydrolase: nudE (SMDB11_3858).
- Butanal <=> Butanoyl-CoA. Butanal + CoA + NAD+ <=> Butanoyl-CoA + NADH + H+ (R01172, EC 1.2.1.10). Catalysed by acetaldehyde dehydrogenase / alcohol dehydrogenase: adhE.
- 2-Oxosuccinamate <=> Oxaloacetate. 2-Oxosuccinamate + H2O <=> Oxaloacetate + Ammonia (R00348, EC 3.5.1.3). Catalysed by omega-amidase: SMDB11_0197.
- Phenyllactate <=> Phenylpyruvate. Phenyllactate + NAD+ <=> Phenylpyruvate + NADH + H+ (R01370, EC 1.1.1.237). Catalysed by hydroxycarboxylate dehydrogenase B: SMDB11_1291.
- Phenyllactate <=> Phenylpyruvate. Phenyllactate + NADP+ <=> Phenylpyruvate + NADPH + H+ (R01371, EC 1.1.1.237). Catalysed by hydroxycarboxylate dehydrogenase B: SMDB11_1291.
- 5-Methylcytosine <=> Thymine. 5-Methylcytosine + H2O <=> Thymine + Ammonia (R01411, EC 3.5.4.1). Catalysed by cytosine/creatinine deaminase: codA.
- Cob(I)alamin <=> Cobamide coenzyme. ATP + Cob(I)alamin <=> Triphosphate + Cobamide coenzyme (R01492, EC 2.5.1.17). Catalysed by cob(I)alamin adenosyltransferase: btuR.
- Deoxycytidine <=> dCMP. dCMP + H2O <=> Deoxycytidine + Orthophosphate (R01664, EC 3.1.3.5, 3.1.3.89). Catalysed by 5'-nucleotidase: nagD; 5'/3'-nucleotidase: surE; 5'-nucleotidase: SMDB11_2632; 5'-deoxynucleotidase: SMDB11_2703; 5'-nucleotidase / UDP-sugar diphosphatase: ushA.
- Pyridoxal <=> Pyridoxamine. Pyridoxamine + H2O + Oxygen <=> Pyridoxal + Ammonia + Hydrogen peroxide (R01710, EC 1.4.3.5). Catalysed by pyridoxamine 5'-phosphate oxidase: pdxH.
- Pyridoxal <=> Pyridoxine. Pyridoxine + Oxygen <=> Pyridoxal + Hydrogen peroxide (R01711, EC 1.4.3.5). Catalysed by pyridoxamine 5'-phosphate oxidase: pdxH.
- (R)-S-Lactoylglutathione <=> (R)-Lactate. (R)-S-Lactoylglutathione + H2O <=> Glutathione + (R)-Lactate (R01736, EC 3.1.2.6). Catalysed by hydroxyacylglutathione hydrolase: gloB (SMDB11_0192), SMDB11_1012.
- 2-Keto-D-gluconic acid <=> D-Gluconic acid. D-Gluconic acid + NADP+ <=> 2-Keto-D-gluconic acid + NADPH + H+ (R01739, EC 1.1.1.215). Catalysed by glyoxylate/hydroxypyruvate/2-ketogluconate reductase: tkrA.
- 2-Keto-D-gluconic acid <=> D-Gluconic acid. D-Gluconic acid + FAD <=> 2-Keto-D-gluconic acid + FADH2 (R01741, EC 1.1.99.3). Catalysed by gluconate 2-dehydrogenase alpha chain: SMDB11_1298, SMDB11_1408; gluconate 2-dehydrogenase gamma chain: SMDB11_1299, SMDB11_1407.
- O-Acetyl-L-homoserine <=> L-Homoserine. Acetyl-CoA + L-Homoserine <=> CoA + O-Acetyl-L-homoserine (R01776, EC 2.3.1.31). Catalysed by homoserine O-succinyltransferase/O-acetyltransferase: metA.
- O-Acetyl-L-homoserine <=> L-Homocysteine. O-Acetyl-L-homoserine + Thiosulfate + Thioredoxin + H+ <=> L-Homocysteine + Sulfite + Thioredoxin disulfide + Acetate (R02026). Catalysed by cystathionine gamma-synthase: metB.
- Imidazole-4-acetaldehyde <=> Imidazole-4-acetate. Imidazole-4-acetaldehyde + NAD+ + H2O <=> Imidazole-4-acetate + NADH + H+ (R04065, EC 1.2.1.3). Catalysed by aldehyde dehydrogenase (NAD+): SMDB11_1578.
- Mannitol <=> D-Mannitol 1-phosphate. D-Mannitol 1-phosphate + H2O <=> Mannitol + Orthophosphate (R02167, EC 3.1.3.22). Catalysed by mannitol-1-/sugar-/sorbitol-6-phosphatase: SMDB11_2705; mannitol-1-/sugar-/sorbitol-6-/2-deoxyglucose-6-phosphatase: SMDB11_1397.
- D-Mannitol 1-phosphate <=> D-Fructose 6-phosphate. D-Mannitol 1-phosphate + NAD+ <=> D-Fructose 6-phosphate + NADH + H+ (R00758, EC 1.1.1.17). Catalysed by mannitol-1-phosphate 5-dehydrogenase: mtlD (SMDB11_4181).
- (S)-Lactaldehyde <=> Methylglyoxal. (S)-Lactaldehyde + NAD+ <=> Methylglyoxal + NADH + H+ (R10715, EC 1.1.1.6). Catalysed by glycerol dehydrogenase: gldA.
- Arachidonate <=> Phosphatidylcholine. Phosphatidylcholine + H2O <=> 1-Acyl-sn-glycero-3-phosphocholine + Arachidonate (R01317, EC 3.1.1.4). Catalysed by phospholipase A1/A2: pldA.
- Nicotinamide-beta-riboside <=> Nicotinamide. Nicotinamide-beta-riboside + Orthophosphate <=> Nicotinamide + alpha-D-Ribose 1-phosphate (R02294, EC 2.4.2.1). Catalysed by purine-nucleoside phosphorylase: xapA; purine-nucleoside phosphorylase: deoD.
- Nicotinamide-beta-riboside <=> Nicotinamide D-ribonucleotide. Nicotinamide D-ribonucleotide + H2O <=> Nicotinamide-beta-riboside + Orthophosphate (R02323, EC 3.1.3.5). Catalysed by 5'-nucleotidase: nagD; 5'/3'-nucleotidase: surE; 5'-nucleotidase / UDP-sugar diphosphatase: ushA.
- Nicotinamide D-ribonucleotide <=> NAD+. NAD+ + H2O <=> AMP + Nicotinamide D-ribonucleotide (R00103, EC 3.6.1.22, 3.6.1.9). Catalysed by NAD+ diphosphatase: nudC; nucleoside triphosphate diphosphatase: mazG.
- Nicotinamide D-ribonucleotide <=> NAD+. ATP + Nicotinamide D-ribonucleotide <=> Diphosphate + NAD+ (R00137, EC 2.7.7.1, 2.7.7.18). Catalysed by nicotinate-nucleotide adenylyltransferase: nadD; HTH-type transcriptional regulator, transcriptional repressor of NAD biosynthesis genes: nadR.
- Nicotinamide D-ribonucleotide <=> Nicotinate D-ribonucleotide. Nicotinamide D-ribonucleotide + H2O <=> Nicotinate D-ribonucleotide + Ammonia (R02322, EC 3.5.1.42). Catalysed by nicotinamide-nucleotide amidase: SMDB11_0157.
- Nicotinamide-beta-riboside <=> Nicotinamide D-ribonucleotide. ATP + Nicotinamide-beta-riboside <=> ADP + Nicotinamide D-ribonucleotide (R02324, EC 2.7.1.22). Catalysed by HTH-type transcriptional regulator, transcriptional repressor of NAD biosynthesis genes: nadR.
- 2,4-Diketo-3-deoxy-L-fuconate <=> (S)-Lactate. 2,4-Diketo-3-deoxy-L-fuconate + H2O <=> (S)-Lactate + Pyruvate (R10691, EC 3.7.1.26). Catalysed by 2,4-didehydro-3-deoxy-L-rhamnonate hydrolase: SMDB11_4715.
- Deoxycytidine <=> Deoxyuridine. Deoxycytidine + H2O <=> Deoxyuridine + Ammonia (R02485, EC 3.5.4.5). Catalysed by cytidine deaminase: cdd.
- Deoxyuridine <=> dUMP. ATP + Deoxyuridine <=> ADP + dUMP (R02099, EC 2.7.1.21). Catalysed by thymidine kinase: tdk.
- Deoxyuridine <=> dUMP. dUMP + H2O <=> Deoxyuridine + Orthophosphate (R02102, EC 3.1.3.5, 3.1.3.89). Catalysed by 5'-nucleotidase: nagD; 5'/3'-nucleotidase: surE; 5'-nucleotidase: SMDB11_2632; 5'-deoxynucleotidase: SMDB11_2703; 5'-nucleotidase / UDP-sugar diphosphatase: ushA.
- Deoxyuridine <=> Uracil. Deoxyuridine + Orthophosphate <=> Uracil + 2-Deoxy-D-ribose 1-phosphate (R02484, EC 2.4.2.3, 2.4.2.4, 2.4.2.1). Catalysed by uridine phosphorylase: udp; thymidine phosphorylase: deoA; purine-nucleoside phosphorylase: xapA; purine-nucleoside phosphorylase: deoD.
- (R)-Lactaldehyde <=> Methylglyoxal. (R)-Lactaldehyde + NAD+ <=> Methylglyoxal + NADH + H+ (R02527, EC 1.1.1.79). Catalysed by glyoxylate/hydroxypyruvate reductase: SMDB11_1201.
- (R)-S-Lactoylglutathione <=> Methylglyoxal. (R)-S-Lactoylglutathione <=> Glutathione + Methylglyoxal (R02530, EC 4.4.1.5). Catalysed by lactoylglutathione lyase: SMDB11_0258, gloA (SMDB11_1475), SMDB11_1891.
- Mannitol <=> D-Mannitol 1-phosphate. Protein N(pi)-phospho-L-histidine + Mannitol <=> Protein histidine + D-Mannitol 1-phosphate (R02704, EC 2.7.1.197). Catalysed by mannitol PTS system EIICBA or EIICB component: mtlA (SMDB11_4180).
- beta-D-Fructose 6-phosphate <=> alpha-D-Glucose 6-phosphate. alpha-D-Glucose 6-phosphate <=> beta-D-Fructose 6-phosphate (R02740, EC 5.3.1.9). Catalysed by glucose-6-phosphate isomerase: pgi.
- 2-Deoxy-D-ribose 1-phosphate <=> 2-Deoxy-D-ribose 5-phosphate (R02749, EC 5.4.2.7). Catalysed by phosphopentomutase: deoB.
- 2-Deoxy-D-ribose 5-phosphate <=> D-Glyceraldehyde 3-phosphate. 2-Deoxy-D-ribose 5-phosphate <=> D-Glyceraldehyde 3-phosphate + Acetaldehyde (R01066, EC 4.1.2.4). Catalysed by deoxyribose-phosphate aldolase: SMDB11_0921, deoC (SMDB11_4740).
- 2-Deoxy-D-ribose 5-phosphate <=> Deoxyribose. 2-Deoxy-D-ribose 5-phosphate + ADP <=> Deoxyribose + ATP (R02750, EC 2.7.1.15). Catalysed by ribokinase: SMDB11_3290, rbsK.
- 3-Oxoacyl-[acyl-carrier protein] <=> (3R)-3-Hydroxyacyl-[acyl-carrier protein]. (3R)-3-Hydroxyacyl-[acyl-carrier protein] + NADP+ <=> 3-Oxoacyl-[acyl-carrier protein] + NADPH + H+ (R02767, EC 1.1.1.100). Catalysed by 3-oxoacyl-[acyl-carrier protein] reductase: fabG, SMDB11_2286, SMDB11_2430, SMDB11_2431, SMDB11_3118, SMDB11_3638, SMDB11_3690, SMDB11_4232, SMDB11_4699.
- (3R)-3-Hydroxyacyl-[acyl-carrier protein] <=> trans-2,3-Dehydroacyl-[acyl-carrier protein]. (3R)-3-Hydroxyacyl-[acyl-carrier protein] <=> trans-2,3-Dehydroacyl-[acyl-carrier protein] + H2O (R10208, EC 4.2.1.59). Catalysed by 3-hydroxyacyl-[acyl-carrier protein] dehydratase / trans-2-decenoyl-[acyl-carrier protein] isomerase: fabA; 3-hydroxyacyl-[acyl-carrier-protein] dehydratase: SMDB11_1656, fabZ.
